A KEGG organism pathway
Organism: Streptomyces stoeckheimensis (Prokaryotes > Bacteria > Actinomycetota > Streptomyces)
Projected from a reference pathway through KEGG orthologs, so not all of it need apply to this organism.
Only part of this genome's gene assignments is listed here.

Reaction sequence 1 (genes listed for only part of it)
1. D-Fructose 6-phosphate => D-Glucosamine 6-phosphate. Reaction R00768.
2. D-Glucosamine 6-phosphate => alpha-D-Glucosamine 1-phosphate. Reaction R02060.
3. alpha-D-Glucosamine 1-phosphate => N-Acetyl-alpha-D-glucosamine 1-phosphate. Acetyl-CoA + alpha-D-Glucosamine 1-phosphate <=> CoA + N-Acetyl-alpha-D-glucosamine 1-phosphate (R05332, EC 2.3.1.157). Catalysed by bifunctional UDP-N-acetylglucosamine pyrophosphorylase / glucosamine-1-phosphate N-acetyltransferase: glmU (ACE1OC_24735).
4. N-Acetyl-alpha-D-glucosamine 1-phosphate => UDP-N-acetyl-alpha-D-glucosamine. UTP + N-Acetyl-alpha-D-glucosamine 1-phosphate <=> Diphosphate + UDP-N-acetyl-alpha-D-glucosamine (R00416, EC 2.7.7.23). Catalysed by bifunctional UDP-N-acetylglucosamine pyrophosphorylase / glucosamine-1-phosphate N-acetyltransferase: glmU.

Reaction sequence 2 (genes listed for only part of it)
1. alpha-D-Glucose => alpha-D-Glucose 6-phosphate. ATP + alpha-D-Glucose <=> ADP + alpha-D-Glucose 6-phosphate (R01786, EC 2.7.1.2). Catalysed by glucokinase: ACE1OC_08825. Alternatively: Polyphosphate + alpha-D-Glucose <=> Polyphosphate + alpha-D-Glucose 6-phosphate (R02189, EC 2.7.1.63). Catalysed by polyphosphate glucokinase: ppgK (ACE1OC_14920).
2. alpha-D-Glucose 6-phosphate => D-Glucose 1-phosphate. Reaction R00959.
3. D-Glucose 1-phosphate => UDP-glucose. UTP + D-Glucose 1-phosphate <=> Diphosphate + UDP-glucose (R00289, EC 2.7.7.9). Catalysed by UTP--glucose-1-phosphate uridylyltransferase: galU (ACE1OC_24365).

Further reactions
* dTDP-3-methyl-4-oxo-2,6-dideoxy-D-glucose <=> dTDP-3-methyl-4-oxo-2,6-dideoxy-L-allose (R08934, EC 5.1.3.-). Catalysed by NDP-hexose 5-epimerase: ACE1OC_42390.
* dTDP-glucose => dTDP-4-oxo-6-deoxy-D-glucose. dTDP-glucose <=> dTDP-4-oxo-6-deoxy-D-glucose + H2O (R06513, EC 4.2.1.46). Catalysed by dTDP-glucose 4,6-dehydratase: rfbB (ACE1OC_16835), rfbB (ACE1OC_42395).
* D-Mannose 1-phosphate => GDP-mannose. GTP + D-Mannose 1-phosphate <=> Diphosphate + GDP-mannose (R00885, EC 2.7.7.13). Catalysed by mannose-1-phosphate guanylyltransferase: ACE1OC_25095.
* GDP-mannose => GDP-4-dehydro-6-deoxy-D-mannose. GDP-mannose <=> GDP-4-dehydro-6-deoxy-D-mannose + H2O (R00888, EC 4.2.1.47). Catalysed by GDPmannose 4,6-dehydratase: gmd (ACE1OC_13015).
* 1,6-Anhydro-N-acetyl-beta-muramate => N-Acetylmuramic acid 6-phosphate. ATP + 1,6-Anhydro-N-acetyl-beta-muramate + H2O <=> ADP + N-Acetylmuramic acid 6-phosphate (R12755, EC 2.7.1.170). Catalysed by anhydro-N-acetylmuramic acid kinase: ACE1OC_37805.
* alpha-D-Galactose => alpha-D-Galactose 1-phosphate. ATP + alpha-D-Galactose <=> ADP + alpha-D-Galactose 1-phosphate (R01092, EC 2.7.1.6). Catalysed by galactokinase: galK (ACE1OC_05910).
* UDP-N-acetyl-alpha-D-glucosamine <=> UDP-N-acetyl-D-mannosamine (R00420, EC 5.1.3.14). Catalysed by UDP-N-acetylglucosamine 2-epimerase (non-hydrolysing): wecB (ACE1OC_01680).
* dTDP-6-deoxy-beta-L-talose <=> dTDP-L-rhamnose (R10279, EC 5.1.3.25). Catalysed by dTDP-L-rhamnose 4-epimerase: ACE1OC_07095.
* alpha-D-Glucose 6-phosphate <=> D-Fructose 6-phosphate (R13199, EC 5.3.1.9). Catalysed by glucose-6-phosphate isomerase: pgi (ACE1OC_30610).

This pathway is Biosynthesis of nucleotide sugars - Streptomyces stoeckheimensis.
KEGG pathway ssto01250
Class: Pathway map

Modules complete in this genome
* UDP-Gal biosynthesis, Gal => UDP-Gal (M00554)
* dTDP-L-Rha biosynthesis, Glc-1P => dTDP-L-Rha (M00793)
* UDP-GlcNAc biosynthesis, prokaryotes, Fru-6P => UDP-GlcNAc (M00909)
* UDP-MurNAc biosynthesis, Fru-6P => UDP-MurNAc (M00995)
* GDP-Man biosynthesis, Fru-6P => GDP-Man (M01000)
